Metabolic pathways - Rhodopirellula baltica (part 4 of 6)
KEGG pathway rba01100
Organism: Rhodopirellula baltica (Prokaryotes > Bacteria > Planctomycetota > Rhodopirellula)
The steps and any description are KEGG's general ones. This genome's genes are matched to them by orthology.

Methionine degradation (module M00035, partly present):
3. S-Adenosyl-L-homocysteine <=> L-Homocysteine. S-Adenosyl-L-homocysteine + H2O <=> Adenosine + L-Homocysteine (R00192, EC 3.13.2.1). Catalysed by adenosylhomocysteinase: sahH (RB6285).
4. L-Serine + L-Homocysteine <=> L-Cystathionine. Reaction R01290. No gene is listed for this step.

Acylglycerol degradation (module M00098, partly present):
1. Triacylglycerol <=> 1,2-Diacyl-sn-glycerol. Triacylglycerol + H2O <=> 1,2-Diacyl-sn-glycerol + Fatty acid (R02250, EC 3.1.1.3). Catalysed by triacylglycerol lipase: RB5993.
2. 1,2-Diacyl-sn-glycerol <=> 1-Acylglycerol. 1,2-Diacyl-sn-glycerol + H2O <=> 1-Acylglycerol + Fatty acid (R02687, EC 3.1.1.3). Catalysed by triacylglycerol lipase: RB5993.
3. 1-Acylglycerol <=> Glycerol. Reaction R01351. No gene is listed for this step.

Glycogen degradation, glycogen => glucose-6P (module M00855, partly present):
1. Starch <=> D-Glucose 1-phosphate. Starch + Orthophosphate <=> Amylose + D-Glucose 1-phosphate (R02111, EC 2.4.1.1). Catalysed by glycogen phosphorylase: glgP (RB8383); 4-alpha-glucanotransferase: malQ (RB4161); 4-alpha-glucanotransferase: RB2160.
2. D-Glucose 1-phosphate <=> D-Glucose 6-phosphate (R08639, EC 5.4.2.2). Catalysed by phosphoglucomutase: pmm (RB6061).

Lipoic acid biosynthesis, plants and bacteria, octanoyl-ACP => dihydrolipoyl-E2/H (module M00881, partly present):
1. Octanoyl-[acp] <=> [Lipoyl-carrier protein E2]-N6-octanoyl-L-lysine. Reaction R12427. No gene is listed for this step.
2. [Lipoyl-carrier protein E2]-N6-octanoyl-L-lysine <=> Enzyme N6-(dihydrolipoyl)lysine. [Lipoyl-carrier protein E2]-N6-octanoyl-L-lysine + [Fe-S] cluster scaffold protein carrying a [4Fe-4S]2+ cluster + 2 S-Adenosyl-L-methionine + 2 Reduced [2Fe-2S] ferredoxin + 8 H+ <=> Enzyme N6-(dihydrolipoyl)lysine + [Fe-S] cluster scaffold protein + 2 Hydrogen sulfide + 4 Fe2+ + 2 L-Methionine + 2 5'-Deoxyadenosine + 2 Oxidized [2Fe-2S] ferredoxin (R12423, EC 2.8.1.8). Catalysed by lipoyl synthase: RB4868.
3. From the substrate of step 1: Octanoyl-[acp] <=> [Glycine cleavage system H]-N6-octanoyl-L-lysine. Reaction R12428. No gene is listed for this step.
4. [Glycine cleavage system H]-N6-octanoyl-L-lysine <=> Dihydrolipoylprotein. [Glycine cleavage system H]-N6-octanoyl-L-lysine + [Fe-S] cluster scaffold protein carrying a [4Fe-4S]2+ cluster + 2 S-Adenosyl-L-methionine + 2 Reduced [2Fe-2S] ferredoxin + 8 H+ <=> Dihydrolipoylprotein + [Fe-S] cluster scaffold protein + 2 Hydrogen sulfide + 4 Fe2+ + 2 L-Methionine + 2 5'-Deoxyadenosine + 2 Oxidized [2Fe-2S] ferredoxin (R12424, EC 2.8.1.8). Catalysed by lipoyl synthase: RB4868.

UDP-GlcNAc biosynthesis, eukaryotes, Fru-6P => UDP-GlcNAc (module M00892, partly present):
1. D-Fructose 6-phosphate <=> D-Glucosamine 6-phosphate. L-Glutamine + D-Fructose 6-phosphate <=> L-Glutamate + D-Glucosamine 6-phosphate (R00768, EC 2.6.1.16). Catalysed by glutamine---fructose-6-phosphate transaminase (isomerizing): glmS (RB12652).
2. D-Glucosamine 6-phosphate <=> N-Acetyl-D-glucosamine 6-phosphate. Reaction R02058. No gene is listed for this step.
3. N-Acetyl-D-glucosamine 6-phosphate <=> N-Acetyl-alpha-D-glucosamine 1-phosphate. Reaction R08193. No gene is listed for this step.
4. N-Acetyl-alpha-D-glucosamine 1-phosphate <=> UDP-N-acetyl-alpha-D-glucosamine. UTP + N-Acetyl-alpha-D-glucosamine 1-phosphate <=> Diphosphate + UDP-N-acetyl-alpha-D-glucosamine (R00416, EC 2.7.7.23). Catalysed by UDP-N-acetylglucosamine/UDP-N-acetylgalactosamine diphosphorylase: RB6977; UDP-N-acetylglucosamine pyrophosphorylase: glmU (RB6841).

Guanine ribonucleotide degradation, GMP => Urate (module M00959, partly present):
1. GMP <=> Guanosine. GMP + H2O <=> Guanosine + Orthophosphate (R01227, EC 3.1.3.5). Catalysed by 5'-nucleotidase: nagD (RB9200); 5'/3'-nucleotidase: surE (RB10258), surE (RB9952).
2. Guanosine <=> Guanine. Guanosine + Orthophosphate <=> Guanine + alpha-D-Ribose 1-phosphate (R02147, EC 2.4.2.1). Catalysed by purine-nucleoside phosphorylase: pnp (RB5437), punA (RB6588); purine/pyrimidine-nucleoside phosphorylase: RB4629.
3. Guanine <=> Xanthine. Reaction R01676. No gene is listed for this step.
4. Xanthine <=> Urate. Reaction R02103 or R02107. No gene is listed for this step.

Further reactions:
- trans-Hexadec-2-enoyl-CoA <=> (S)-3-Hydroxyhexadecanoyl-CoA. (S)-3-Hydroxyhexadecanoyl-CoA <=> trans-Hexadec-2-enoyl-CoA + H2O (R04738, EC 4.2.1.17). Catalysed by 3-hydroxyacyl-CoA dehydrogenase / enoyl-CoA hydratase / 3-hydroxybutyryl-CoA epimerase / enoyl-CoA isomerase: faoA (RB1092).
- (S)-3-Hydroxyhexadecanoyl-CoA <=> 3-Oxopalmitoyl-CoA. (S)-3-Hydroxyhexadecanoyl-CoA + NAD+ <=> 3-Oxopalmitoyl-CoA + NADH + H+ (R04737, EC 1.1.1.35). Catalysed by 3-hydroxyacyl-CoA dehydrogenase / enoyl-CoA hydratase / 3-hydroxybutyryl-CoA epimerase / enoyl-CoA isomerase: faoA.
- trans-Tetradec-2-enoyl-CoA <=> (S)-3-Hydroxytetradecanoyl-CoA. (S)-3-Hydroxytetradecanoyl-CoA <=> trans-Tetradec-2-enoyl-CoA + H2O (R04740, EC 4.2.1.17). Catalysed by 3-hydroxyacyl-CoA dehydrogenase / enoyl-CoA hydratase / 3-hydroxybutyryl-CoA epimerase / enoyl-CoA isomerase: faoA.
- (S)-3-Hydroxytetradecanoyl-CoA <=> 3-Oxotetradecanoyl-CoA. (S)-3-Hydroxytetradecanoyl-CoA + NAD+ <=> 3-Oxotetradecanoyl-CoA + NADH (R04739, EC 1.1.1.35). Catalysed by 3-hydroxyacyl-CoA dehydrogenase / enoyl-CoA hydratase / 3-hydroxybutyryl-CoA epimerase / enoyl-CoA isomerase: faoA.
- 2-trans-Dodecenoyl-CoA <=> (S)-3-Hydroxydodecanoyl-CoA. (S)-3-Hydroxydodecanoyl-CoA <=> 2-trans-Dodecenoyl-CoA + H2O (R04170, EC 4.2.1.17). Catalysed by 3-hydroxyacyl-CoA dehydrogenase / enoyl-CoA hydratase / 3-hydroxybutyryl-CoA epimerase / enoyl-CoA isomerase: faoA.
- (S)-3-Hydroxydodecanoyl-CoA <=> 3-Oxododecanoyl-CoA. (S)-3-Hydroxydodecanoyl-CoA + NAD+ <=> 3-Oxododecanoyl-CoA + NADH + H+ (R04741, EC 1.1.1.35). Catalysed by 3-hydroxyacyl-CoA dehydrogenase / enoyl-CoA hydratase / 3-hydroxybutyryl-CoA epimerase / enoyl-CoA isomerase: faoA.
- trans-Dec-2-enoyl-CoA <=> (S)-Hydroxydecanoyl-CoA. (S)-Hydroxydecanoyl-CoA <=> trans-Dec-2-enoyl-CoA + H2O (R04744, EC 4.2.1.17). Catalysed by 3-hydroxyacyl-CoA dehydrogenase / enoyl-CoA hydratase / 3-hydroxybutyryl-CoA epimerase / enoyl-CoA isomerase: faoA.
- trans-Oct-2-enoyl-CoA <=> (S)-3-Hydroxyoctanoyl-CoA. (S)-3-Hydroxyoctanoyl-CoA <=> trans-Oct-2-enoyl-CoA + H2O (R04746, EC 4.2.1.17). Catalysed by 3-hydroxyacyl-CoA dehydrogenase / enoyl-CoA hydratase / 3-hydroxybutyryl-CoA epimerase / enoyl-CoA isomerase: faoA.
- (S)-3-Hydroxyoctanoyl-CoA <=> 3-Oxooctanoyl-CoA. (S)-3-Hydroxyoctanoyl-CoA + NAD+ <=> 3-Oxooctanoyl-CoA + NADH + H+ (R04745, EC 1.1.1.35). Catalysed by 3-hydroxyacyl-CoA dehydrogenase / enoyl-CoA hydratase / 3-hydroxybutyryl-CoA epimerase / enoyl-CoA isomerase: faoA.
- trans-Hex-2-enoyl-CoA <=> (S)-Hydroxyhexanoyl-CoA. (S)-Hydroxyhexanoyl-CoA <=> trans-Hex-2-enoyl-CoA + H2O (R04749, EC 4.2.1.17). Catalysed by 3-hydroxyacyl-CoA dehydrogenase / enoyl-CoA hydratase / 3-hydroxybutyryl-CoA epimerase / enoyl-CoA isomerase: faoA.
- (S)-Hydroxyhexanoyl-CoA <=> 3-Oxohexanoyl-CoA. (S)-Hydroxyhexanoyl-CoA + NAD+ <=> 3-Oxohexanoyl-CoA + NADH + H+ (R04748, EC 1.1.1.35). Catalysed by 3-hydroxyacyl-CoA dehydrogenase / enoyl-CoA hydratase / 3-hydroxybutyryl-CoA epimerase / enoyl-CoA isomerase: faoA.
- Crotonoyl-CoA <=> (S)-3-Hydroxybutanoyl-CoA. (S)-3-Hydroxybutanoyl-CoA <=> Crotonoyl-CoA + H2O (R03026, EC 4.2.1.17). Catalysed by 3-hydroxyacyl-CoA dehydrogenase / enoyl-CoA hydratase / 3-hydroxybutyryl-CoA epimerase / enoyl-CoA isomerase: faoA.
- (S)-3-Hydroxybutanoyl-CoA <=> Acetoacetyl-CoA. (S)-3-Hydroxybutanoyl-CoA + NAD+ <=> Acetoacetyl-CoA + NADH + H+ (R01975, EC 1.1.1.35). Catalysed by 3-hydroxyacyl-CoA dehydrogenase / enoyl-CoA hydratase / 3-hydroxybutyryl-CoA epimerase / enoyl-CoA isomerase: faoA.
- 3-Hydroxypropionyl-CoA <=> Propenoyl-CoA. 3-Hydroxypropionyl-CoA <=> Propenoyl-CoA + H2O (R03045, EC 4.2.1.17). Catalysed by 3-hydroxyacyl-CoA dehydrogenase / enoyl-CoA hydratase / 3-hydroxybutyryl-CoA epimerase / enoyl-CoA isomerase: faoA.
- Propenoyl-CoA <=> Propanoyl-CoA. Propanoyl-CoA + NADP+ <=> Propenoyl-CoA + NADPH + H+ (R00919, EC 1.3.1.-). Catalysed by acrylyl-CoA reductase (NADPH): yhdH (RB13260).
- (S)-Methylmalonyl-CoA <=> (R)-Methylmalonyl-CoA. (R)-Methylmalonyl-CoA <=> (S)-Methylmalonyl-CoA (R02765, EC 5.1.99.1). Catalysed by methylmalonyl-CoA/ethylmalonyl-CoA epimerase: RB3774.
- 2-Hydroxymuconate <=> gamma-Oxalocrotonate (R03966, EC 5.3.2.6). Catalysed by 4-oxalocrotonate tautomerase: RB11506.
- 2-Hydroxy-5-methyl-cis,cis-muconate <=> 2-Oxo-5-methyl-cis-muconate (R05389, EC 5.3.2.6). Catalysed by 4-oxalocrotonate tautomerase: RB11506.
- (R)-3-Hydroxybutanoyl-CoA <=> Crotonoyl-CoA. (R)-3-Hydroxybutanoyl-CoA <=> Crotonoyl-CoA + H2O (R03027, EC 4.2.1.55). Catalysed by 3-hydroxybutyryl-CoA dehydratase: maoC (RB5038).
- (2S)-Ethylmalonyl-CoA <=> (2R)-Ethylmalonyl-CoA (R09979, EC 5.1.99.1). Catalysed by methylmalonyl-CoA/ethylmalonyl-CoA epimerase: RB3774.
- 2-Oxoglutarate <=> L-Glutamate. L-Glutamate + NADP+ + H2O <=> 2-Oxoglutarate + Ammonia + NADPH + H+ (R00248, EC 1.4.1.13, 1.4.1.3). Catalysed by glutamate dehydrogenase (NAD(P)+): gdhA (RB6930); glutamate synthase (NADPH) large chain: gltB (RB5654); glutamate synthase (NADPH) small chain: gltD (RB5653).
- D-Erythrose 4-phosphate + Glycerone phosphate <=> Sedoheptulose 1,7-bisphosphate. Sedoheptulose 1,7-bisphosphate <=> Glycerone phosphate + D-Erythrose 4-phosphate (R01829, EC 4.1.2.13). Catalysed by fructose-bisphosphate aldolase, class II: fba; fructose-bisphosphate aldolase, class I: fbaB.
- S-Methyl-5-thio-D-ribose 1-phosphate <=> S-Methyl-5-thio-D-ribulose 1-phosphate (R04420, EC 5.3.1.23). Catalysed by methylthioribose-1-phosphate isomerase: eIF-2B (RB10264).
- Uroporphyrinogen III <=> Precorrin 2. 2 S-Adenosyl-L-methionine + Uroporphyrinogen III <=> 2 S-Adenosyl-L-homocysteine + Precorrin 2 (R03194, EC 2.1.1.107). Catalysed by uroporphyrinogen III methyltransferase / synthase: hemD.
- Sirohydrochlorin <=> Cobalt-sirohydrochlorin. Sirohydrochlorin + Cobalt ion <=> Cobalt-sirohydrochlorin + 2 H+ (R05807, EC 4.99.1.3). Catalysed by sirohydrochlorin cobaltochelatase: RB7404.
- Cobalt-factor III <=> Cobalt-precorrin 4. S-Adenosyl-L-methionine + Cobalt-factor III + Reduced acceptor <=> S-Adenosyl-L-homocysteine + Cobalt-precorrin 4 + Acceptor (R11580, EC 2.1.1.272). Catalysed by precorrin-3B C17-methyltransferase / cobalt-factor III methyltransferase: RB4362.
- trans-Anhydromevalonate 5-phosphate <=> Isopentenyl phosphate. trans-Anhydromevalonate 5-phosphate <=> Isopentenyl phosphate + CO2 (R12895, EC 4.1.1.126). Catalysed by flavin prenyltransferase: ubiX (RB2750).
- 5-Oxopentanoate <=> Glutarate. 5-Oxopentanoate + NAD+ + H2O <=> Glutarate + NADH + H+ (R02401, EC 1.2.1.20). Catalysed by succinate-semialdehyde dehydrogenase / glutarate-semialdehyde dehydrogenase: gabD (RB10968).
- (S)-2-Hydroxyglutarate <=> 2-Oxoglutarate. (S)-2-Hydroxyglutarate + Quinone <=> 2-Oxoglutarate + Hydroquinone (R12217, EC 1.1.5.13). Catalysed by (S)-2-hydroxyglutarate dehydrogenase: RB10062.
- Precorrin 3B <=> Precorrin 4. S-Adenosyl-L-methionine + Precorrin 3B <=> S-Adenosyl-L-homocysteine + Precorrin 4 (R05180, EC 2.1.1.131). Catalysed by precorrin-3B C17-methyltransferase / cobalt-factor III methyltransferase: RB4362.
- 2-Phosphoglycolate <=> Glycolate. 2-Phosphoglycolate + H2O <=> Glycolate + Orthophosphate (R01334, EC 3.1.3.18). Catalysed by phosphoglycolate phosphatase: RB2754.
- Glycolate + Oxygen <=> Glyoxylate + Hydrogen peroxide (R00475, EC 1.1.3.15). Catalysed by glycolate dehydrogenase FAD-linked subunit: glcD (RB12039); glycolate dehydrogenase FAD-binding subunit: glcE (RB12040); glycolate dehydrogenase iron-sulfur subunit: glcF (RB12042).
- Uridine <=> alpha-D-Ribose 1-phosphate. Uridine + Orthophosphate <=> Uracil + alpha-D-Ribose 1-phosphate (R01876, EC 2.4.2.2). Catalysed by purine/pyrimidine-nucleoside phosphorylase: RB4629.
- D-Ribulose 1-phosphate <=> Glycerone phosphate. D-Ribulose 1-phosphate <=> Glycerone phosphate + Glycolaldehyde (R12696, EC 4.1.2.17). Catalysed by L-fuculose-phosphate aldolase: RB2568, fucA (RB681).
- Demethylmenaquinol <=> Menaquinol. Demethylmenaquinol + S-Adenosyl-L-methionine <=> Menaquinol + S-Adenosyl-L-homocysteine (R09736, EC 2.1.1.163). Catalysed by demethylmenaquinone methyltransferase / 2-methoxy-6-polyprenyl-1,4-benzoquinol methylase: ubiE (RB2752).
- 4-Hydroxybenzoate + all-trans-Polyprenyl diphosphate <=> 4-Hydroxy-3-polyprenylbenzoate. all-trans-Polyprenyl diphosphate + 4-Hydroxybenzoate <=> 4-Hydroxy-3-polyprenylbenzoate + Diphosphate (R05000, EC 2.5.1.39). Catalysed by 4-hydroxybenzoate polyprenyltransferase: ubiA (RB2749).
- 4-Hydroxy-3-polyprenylbenzoate <=> 2-Polyprenylphenol. 2-Polyprenylphenol + CO2 <=> 4-Hydroxy-3-polyprenylbenzoate (R04985, EC 4.1.1.98). Catalysed by 4-hydroxy-3-polyprenylbenzoate decarboxylase: RB223; flavin prenyltransferase: ubiX.
- 2-Methoxy-6-all-trans-polyprenyl-1,4-benzoquinol <=> 5-Methoxy-2-methyl-3-(all-trans-polyprenyl)benzene-1,4-diol. S-Adenosyl-L-methionine + 2-Methoxy-6-all-trans-polyprenyl-1,4-benzoquinol <=> S-Adenosyl-L-homocysteine + 5-Methoxy-2-methyl-3-(all-trans-polyprenyl)benzene-1,4-diol (R09737, EC 2.1.1.201). Catalysed by demethylmenaquinone methyltransferase / 2-methoxy-6-polyprenyl-1,4-benzoquinol methylase: ubiE.
- Xylitol <=> D-Xylulose. Xylitol + NAD+ <=> D-Xylulose + NADH + H+ (R01896, EC 1.1.1.14). Catalysed by L-iditol 2-dehydrogenase: RB5320, adh (RB5948).
- D-Xylulose <=> D-Xylulose 5-phosphate. ATP + D-Xylulose <=> ADP + D-Xylulose 5-phosphate (R01639, EC 2.7.1.17). Catalysed by xylulokinase: xylB (RB12012).
- N-Succinyl-2-L-amino-6-oxoheptanedioate <=> N-Succinyl-LL-2,6-diaminoheptanedioate. N-Succinyl-LL-2,6-diaminoheptanedioate + 2-Oxoglutarate <=> N-Succinyl-2-L-amino-6-oxoheptanedioate + L-Glutamate (R04475, EC 2.6.1.17). Catalysed by acetylornithine/N-succinyldiaminopimelate aminotransferase: RB5984.
- Cob(II)yrinate a,c diamide <=> Adenosyl cobyrinate a,c diamide. 2 ATP + 2 Cob(II)yrinate a,c diamide + [Reduced NADPH---hemoprotein reductase] <=> 2 Triphosphate + 2 Adenosyl cobyrinate a,c diamide + [Oxidized NADPH---hemoprotein reductase] (R12184, EC 2.5.1.17). Catalysed by cob(I)alamin adenosyltransferase: RB2976.
- Tetracycline <=> Chlortetracycline. Tetracycline + FADH2 + Cl- + Oxygen + H+ <=> Chlortetracycline + FAD + 2 H2O (R11478, EC 1.14.19.49). Catalysed by tetracycline 7-halogenase / FADH2 O2-dependent halogenase: prnC (RB1653).
- Phenylacetic acid <=> Phenylacetyl-CoA. ATP + Phenylacetic acid + CoA <=> AMP + Diphosphate + Phenylacetyl-CoA (R02539, EC 6.2.1.30). Catalysed by phenylacetate-CoA ligase: ftsA (RB10398).
- 5-Carboxy-2-pentenoyl-CoA <=> (3S)-3-Hydroxyadipyl-CoA. 5-Carboxy-2-pentenoyl-CoA + H2O <=> (3S)-3-Hydroxyadipyl-CoA (R06942, EC 4.2.1.17). Catalysed by 3-hydroxyacyl-CoA dehydrogenase / enoyl-CoA hydratase / 3-hydroxybutyryl-CoA epimerase / enoyl-CoA isomerase: faoA.
- (3S)-3-Hydroxyadipyl-CoA <=> 3-Oxoadipyl-CoA. (3S)-3-Hydroxyadipyl-CoA + NAD+ <=> 3-Oxoadipyl-CoA + NADH + H+ (R06941, EC 1.1.1.35). Catalysed by 3-hydroxyacyl-CoA dehydrogenase / enoyl-CoA hydratase / 3-hydroxybutyryl-CoA epimerase / enoyl-CoA isomerase: faoA.
- 3,4-Dihydroxy-L-phenylalanine <=> 4,5-seco-Dopa. 3,4-Dihydroxy-L-phenylalanine + Oxygen <=> 4,5-seco-Dopa (R08836, EC 1.13.11.-). Catalysed by 4,5-DOPA dioxygenase extradiol: RB9659.
- (Z)-But-2-ene-1,2,3-tricarboxylate <=> (2S,3R)-3-Hydroxybutane-1,2,3-tricarboxylate. (2S,3R)-3-Hydroxybutane-1,2,3-tricarboxylate <=> (Z)-But-2-ene-1,2,3-tricarboxylate + H2O (R04425, EC 4.2.1.99). Catalysed by aconitate hydratase A / 2-methylisocitrate dehydratase: citB.
- L-Leucine <=> 4-Methyl-2-oxopentanoate. L-Leucine + 2-Oxoglutarate <=> 4-Methyl-2-oxopentanoate + L-Glutamate (R01090, EC 2.6.1.42). Catalysed by branched-chain amino acid aminotransferase: ilvE.
- L-Galactose <=> L-Galactono-1,4-lactone. L-Galactose + NAD+ <=> L-Galactono-1,4-lactone + NADH + H+ (R07675, EC 1.1.1.122). Catalysed by D-threo-aldose 1-dehydrogenase: fucO (RB5820).
- Isopenicillin N <=> Penicillin N (R04147, EC 5.1.1.17). Catalysed by isopenicillin-N epimerase: cefD (RB7564).
- Oxaloacetate <=> L-Aspartate. L-Aspartate + 2-Oxoglutarate <=> Oxaloacetate + L-Glutamate (R00355, EC 2.6.1.1). Catalysed by aspartate aminotransferase: aspC.
- CO2 <=> Formylmethanofuran. Formylmethanofuran + 2 Oxidized ferredoxin + H2O <=> Methanofuran + 2 Reduced ferredoxin + CO2 + 2 H+ (R03015, EC 1.2.7.12). Catalysed by formylmethanofuran dehydrogenase subunit A: fwdA (RB9834); formylmethanofuran dehydrogenase subunit C: fwdC (RB9836).
- Formylmethanofuran <=> 5-Formyl-5,6,7,8-tetrahydromethanopterin. Formylmethanofuran + 5,6,7,8-Tetrahydromethanopterin <=> Methanofuran + 5-Formyl-5,6,7,8-tetrahydromethanopterin (R03390, EC 2.3.1.101). Catalysed by formylmethanofuran--tetrahydromethanopterin N-formyltransferase: ffsA (RB9835).
- 5-Formyl-5,6,7,8-tetrahydromethanopterin <=> 5,10-Methenyltetrahydromethanopterin. 5,10-Methenyltetrahydromethanopterin + H2O <=> 5-Formyl-5,6,7,8-tetrahydromethanopterin + H+ (R03464, EC 3.5.4.27). Catalysed by methenyltetrahydromethanopterin cyclohydrolase: mch (RB6759).
- N-Acetyl-L-citrulline <=> L-Citrulline. N-Acetyl-L-citrulline + H2O <=> Acetate + L-Citrulline (R09107, EC 3.5.1.16). Catalysed by acetylornithine deacetylase: argE.
- Anthraniloyl-CoA <=> 2-Methylquinolin-4-ol. Anthraniloyl-CoA + 2 Malonyl-CoA <=> 2-Methylquinolin-4-ol + 3 CO2 + 3 CoA (R12049, EC 2.3.1.-). Catalysed by acyl carrier protein: RB1588, acpP (RB318), acpP (RB7168).
- Indoleglycerol phosphate <=> Indole. Indoleglycerol phosphate <=> Indole + D-Glyceraldehyde 3-phosphate (R02340, EC 4.2.1.20). Catalysed by tryptophan synthase alpha chain: trpA; tryptophan synthase beta chain: trpB.
- Acetate <=> Acetyl-CoA. ATP + Acetate + CoA <=> AMP + Diphosphate + Acetyl-CoA (R00235, EC 6.2.1.1). Catalysed by acetyl-CoA synthetase: acs (RB13264).
- L-Gulonate <=> L-Gulono-1,4-lactone. L-Gulono-1,4-lactone + H2O <=> L-Gulonate (R02933, EC 3.1.1.17). Catalysed by gluconolactonase: RB1022, gnl (RB12740), RB3234, gnl (RB5577).
- 5,10-Methylenetetrahydrofolate <=> 5-Methyltetrahydrofolate. 5-Methyltetrahydrofolate + NAD+ <=> 5,10-Methylenetetrahydrofolate + NADH + H+ (R07168, EC 1.5.1.54). Catalysed by methylenetetrahydrofolate reductase (NADH): metF (RB7546).
- 2-Dehydro-3-deoxy-D-gluconate <=> 2-Dehydro-3-deoxy-6-phospho-D-gluconate. ATP + 2-Dehydro-3-deoxy-D-gluconate <=> ADP + 2-Dehydro-3-deoxy-6-phospho-D-gluconate (R01541, EC 2.7.1.45). Catalysed by 2-dehydro-3-deoxygluconokinase: kdgK (RB8731).
- O-Phospho-L-serine <=> N-[(2S)-2-Amino-2-carboxyethyl]-L-glutamate. O-Phospho-L-serine + L-Glutamate <=> N-[(2S)-2-Amino-2-carboxyethyl]-L-glutamate + Orthophosphate (R11705, EC 2.5.1.140). Catalysed by N-(2-amino-2-carboxyethyl)-L-glutamate synthase: RB4386.
- IMP <=> Inosine. IMP + H2O <=> Inosine + Orthophosphate (R01126, EC 3.1.3.5). Catalysed by 5'-nucleotidase: nagD; 5'/3'-nucleotidase: surE.
- AMP <=> Adenosine. AMP + H2O <=> Adenosine + Orthophosphate (R00183, EC 3.1.3.5). Catalysed by 5'-nucleotidase: nagD; 5'/3'-nucleotidase: surE.
- Inosine <=> Hypoxanthine. Inosine + Orthophosphate <=> Hypoxanthine + alpha-D-Ribose 1-phosphate (R01863, EC 2.4.2.1). Catalysed by purine-nucleoside phosphorylase: pnp, punA; purine/pyrimidine-nucleoside phosphorylase: RB4629.
- Thiamin monophosphate <=> Thiamine. Thiamin monophosphate + H2O <=> Thiamine + Orthophosphate (R02135, EC 3.1.3.1, 3.1.3.100). Catalysed by alkaline phosphatase: phoA; ribosome biogenesis GTPase / thiamine phosphate phosphatase: RB2968.
- 2-trans,6-trans-Farnesal <=> Farnesoic acid. 2-trans,6-trans-Farnesal + NAD+ + H2O <=> Farnesoic acid + NADH + H+ (R08146, EC 1.2.1.3). Catalysed by aldehyde dehydrogenase (NAD+): RB10172, RB683.
- 3-Ureidopropionate <=> beta-Alanine. 3-Ureidopropionate + H2O <=> beta-Alanine + CO2 + Ammonia (R00905, EC 3.5.1.6). Catalysed by beta-ureidopropionase / N-carbamoyl-L-amino-acid hydrolase: amaB (RB13304).
- (R)-3-Ureidoisobutyrate <=> (R)-3-Amino-2-methylpropanoate. (R)-3-Ureidoisobutyrate + H2O <=> (R)-3-Amino-2-methylpropanoate + CO2 + Ammonia (R04666, EC 3.5.1.6). Catalysed by beta-ureidopropionase / N-carbamoyl-L-amino-acid hydrolase: amaB.
- L-Threonine <=> 2-Oxobutanoate. L-Threonine <=> 2-Oxobutanoate + Ammonia (R00996, EC 4.3.1.19). Catalysed by threonine dehydratase: ilvA (RB5151).
- (Gal)1 (GlcNAc)2 (S)1 <=> (Gal)1 (GlcNAc)1 (S)1. G13074 + H2O <=> G01391 + N-Acetyl-D-glucosamine (R07809, EC 3.2.1.52). Catalysed by hexosaminidase: RB4561.
- (Gal)1 (GlcNAc)2 (S)2 <=> (Gal)1 (GlcNAc)1 (S)1. G13073 + H2O <=> G01391 + N-Acetyl-D-glucosamine 6-sulfate (R07810, EC 3.2.1.52). Catalysed by hexosaminidase: RB4561.
- L-Cystathionine <=> L-Cysteine. L-Cystathionine + H2O <=> L-Cysteine + Ammonia + 2-Oxobutanoate (R01001, EC 4.4.1.1). Catalysed by cystathionine gamma-lyase: metB (RB6443).
- 7,8-Dihydroneopterin 3'-triphosphate <=> 6-Pyruvoyltetrahydropterin. 7,8-Dihydroneopterin 3'-triphosphate <=> 6-Pyruvoyltetrahydropterin + Triphosphate (R04286, EC 4.2.3.12). Catalysed by 6-pyruvoyltetrahydropterin/6-carboxytetrahydropterin synthase: RB5135, RB8806.
- UDP-N-acetyl-3-(1-carboxyvinyl)-D-glucosamine <=> UDP-N-acetylmuramate. UDP-N-acetylmuramate + NAD+ <=> UDP-N-acetyl-3-(1-carboxyvinyl)-D-glucosamine + NADH + H+ (R03191, EC 1.3.1.98). Catalysed by UDP-N-acetylmuramate dehydrogenase: murB (RB2661).
- UDP-N-acetyl-3-(1-carboxyvinyl)-D-glucosamine <=> UDP-N-acetylmuramate. UDP-N-acetylmuramate + NADP+ <=> UDP-N-acetyl-3-(1-carboxyvinyl)-D-glucosamine + NADPH + H+ (R03192, EC 1.3.1.98). Catalysed by UDP-N-acetylmuramate dehydrogenase: murB.
- Ammonia <=> L-Glutamine. ATP + L-Glutamate + Ammonia <=> ADP + Orthophosphate + L-Glutamine (R00253, EC 6.3.1.2). Catalysed by glutamine synthetase: glnII (RB7247).
- (2R)-O-Phospho-3-sulfolactate <=> (2R)-3-Sulfolactate. (2R)-O-Phospho-3-sulfolactate + H2O <=> (2R)-3-Sulfolactate + Orthophosphate (R05789, EC 3.1.3.71). Catalysed by 2-phosphosulfolactate phosphatase: RB12002.
- (2R)-3-Sulfolactate <=> 3-Sulfopyruvate. (2R)-3-Sulfolactate + NAD+ <=> 3-Sulfopyruvate + NADH + H+ (R07136, EC 1.1.1.37). Catalysed by malate dehydrogenase: mdh.
- L-Aspartate 4-semialdehyde <=> L-2,4-Diaminobutanoate. L-Glutamate + L-Aspartate 4-semialdehyde <=> 2-Oxoglutarate + L-2,4-Diaminobutanoate (R06977, EC 2.6.1.76). Catalysed by diaminobutyrate-2-oxoglutarate transaminase: ectB (RB7275).
- L-Tyrosine <=> 3-(4-Hydroxyphenyl)pyruvate. L-Tyrosine + 2-Oxoglutarate <=> 3-(4-Hydroxyphenyl)pyruvate + L-Glutamate (R00734, EC 2.6.1.1, 2.6.1.9). Catalysed by aspartate aminotransferase: aspC; histidinol-phosphate aminotransferase: hisC.
- O-Phospho-L-homoserine <=> L-Threonine. O-Phospho-L-homoserine + H2O <=> L-Threonine + Orthophosphate (R01466, EC 4.2.3.1). Catalysed by threonine synthase: thrC (RB10894).
- L-Xylulose 5-phosphate <=> L-Ribulose 5-phosphate. L-Ribulose 5-phosphate <=> L-Xylulose 5-phosphate (R03244, EC 5.1.3.22). Catalysed by L-ribulose-5-phosphate 3-epimerase: sgbU (RB1574), RB8266.
- (GalNAc)2 (GlcA)1 (S)2 <=> (GalNAc)2 (GlcA)1 (S)1. G12336 + H2O <=> G13043 + Sulfate (R07823, EC 3.1.6.12). Catalysed by arylsulfatase B: arsB (RB1475).
- dTDP-3,4-dioxo-2,6-dideoxy-D-glucose <=> dTDP-4-oxo-2,6-dideoxy-D-glucose. dTDP-3,4-dioxo-2,6-dideoxy-D-glucose + NADPH + H+ <=> dTDP-4-oxo-2,6-dideoxy-D-glucose + NADP+ (R05526, EC 1.1.1.384). Catalysed by dTDP-3,4-didehydro-2,6-dideoxy-alpha-D-glucose 3-reductase: RB1063.
- L-Serine <=> Pyruvate. L-Serine <=> Pyruvate + Ammonia (R00220, EC 4.3.1.17, 4.3.1.19). Catalysed by L-serine dehydratase: sdaA (RB8779), RB8979; threonine dehydratase: ilvA.
- 3-Aminopropanal <=> beta-Alanine. 3-Aminopropanal + NAD+ + H2O <=> beta-Alanine + NADH + H+ (R00904, EC 1.2.1.3). Catalysed by aldehyde dehydrogenase (NAD+): RB10172, RB683.
- 8-Amino-7-(carboxyamino)nonanoate <=> Dethiobiotin. 8-Amino-7-(carboxyamino)nonanoate + ATP <=> Dethiobiotin + ADP + Orthophosphate (R12934, EC 6.3.3.3). Catalysed by dethiobiotin synthetase: bioD.
- dTDP-glucose <=> dTDP-4-oxo-6-deoxy-D-glucose. dTDP-glucose <=> dTDP-4-oxo-6-deoxy-D-glucose + H2O (R06513, EC 4.2.1.46). Catalysed by dTDP-glucose 4,6-dehydratase: rfbB (RB2507).
- CDP-3,6-dideoxy-D-glucose <=> CDP-3,6-dideoxy-D-mannose (R04266, EC 5.1.3.10). Catalysed by CDP-paratose 2-epimerase: rfbE (RB7482), tyv (RB8904).
- L-Glutamate + L-Cysteine <=> gamma-L-Glutamyl-L-cysteine. ATP + L-Glutamate + L-Cysteine <=> ADP + Orthophosphate + gamma-L-Glutamyl-L-cysteine (R00894, EC 6.3.2.2). Catalysed by glutamate---cysteine ligase / carboxylate-amine ligase: RB4485.
- L-Histidine <=> Hercynine. L-Histidine + 3 S-Adenosyl-L-methionine + H+ <=> Hercynine + 3 S-Adenosyl-L-homocysteine (R01169, EC 2.1.1.44). Catalysed by L-histidine Nalpha-methyltransferase: RB11497, RB4230.
- UDP-N-acetyl-alpha-D-glucosamine <=> UDP-N-acetyl-2-amino-2-deoxy-D-glucuronate. UDP-N-acetyl-alpha-D-glucosamine + 2 NAD+ + H2O <=> UDP-N-acetyl-2-amino-2-deoxy-D-glucuronate + 2 NADH + 2 H+ (R00421, EC 1.1.1.136). Catalysed by UDP-N-acetyl-D-glucosamine dehydrogenase: RB2515.
- UDP-N-acetyl-2-amino-2-deoxy-D-glucuronate <=> UDP-2-acetamido-2-deoxy-alpha-D-ribo-hex-3-uluronate. UDP-N-acetyl-2-amino-2-deoxy-D-glucuronate + NAD+ <=> UDP-2-acetamido-2-deoxy-alpha-D-ribo-hex-3-uluronate + NADH + H+ (R10140, EC 1.1.1.335). Catalysed by UDP-N-acetyl-2-amino-2-deoxyglucuronate dehydrogenase: RB6199.
- Decaprenol phosphate + UDP-N-acetyl-D-glucosamine <=> GlcNAc-pyrophosphoryldecaprenol. UDP-N-acetyl-D-glucosamine + Decaprenol phosphate <=> UMP + GlcNAc-pyrophosphoryldecaprenol (R12075, EC 2.7.8.35). Catalysed by UDP-GlcNAc:undecaprenyl-phosphate/decaprenyl-phosphate GlcNAc-1-phosphate transferase: murG (RB6472), rfe (RB6895).
- N-Acetyl-alpha-D-galactosamine 1-phosphate <=> UDP-N-acetyl-D-galactosamine. UTP + N-Acetyl-alpha-D-galactosamine 1-phosphate <=> Diphosphate + UDP-N-acetyl-D-galactosamine (R10183, EC 2.7.7.83). Catalysed by UDP-N-acetylglucosamine/UDP-N-acetylgalactosamine diphosphorylase: RB6977.
- 1D-myo-Inositol 3-phosphate <=> myo-Inositol. 1D-myo-Inositol 3-phosphate + H2O <=> myo-Inositol + Orthophosphate (R01187, EC 3.1.3.25). Catalysed by myo-inositol-1(or 4)-monophosphatase: suhB (RB422), suhB (RB5696).
- N4-Acetylaminobutanal <=> 4-Acetamidobutanoate. N4-Acetylaminobutanal + NAD+ + H2O <=> 4-Acetamidobutanoate + NADH + H+ (R05050, EC 1.2.1.3). Catalysed by aldehyde dehydrogenase (NAD+): RB10172, RB683.
- D-Ribulose 5-phosphate + Formaldehyde <=> D-arabino-Hex-3-ulose 6-phosphate (R05338, EC 4.1.2.43). Catalysed by 3-hexulose-6-phosphate synthase: RB5319.
- Monodechloroaminopyrrolnitrin <=> Aminopyrrolnitrin. Monodechloroaminopyrrolnitrin + FADH2 + Cl- + Oxygen + H+ <=> Aminopyrrolnitrin + FAD + 2 H2O (R11106, EC 1.14.19.-). Catalysed by tetracycline 7-halogenase / FADH2 O2-dependent halogenase: prnC.
- (S)-1-Pyrroline-5-carboxylate <=> L-Proline. L-Proline + NAD+ <=> (S)-1-Pyrroline-5-carboxylate + NADH + H+ (R01248, EC 1.5.1.2). Catalysed by pyrroline-5-carboxylate reductase: proC.
- Succinate semialdehyde <=> Succinate. Succinate semialdehyde + NAD+ + H2O <=> Succinate + NADH + H+ (R00713, EC 1.2.1.16). Catalysed by succinate-semialdehyde dehydrogenase / glutarate-semialdehyde dehydrogenase: gabD.
- Succinate semialdehyde <=> Succinate. Succinate semialdehyde + NADP+ + H2O <=> Succinate + NADPH + H+ (R00714, EC 1.2.1.16, 1.2.1.79). Catalysed by succinate-semialdehyde dehydrogenase / glutarate-semialdehyde dehydrogenase: gabD.
- alpha-D-Glucose 6-phosphate <=> D-Glucose 1-phosphate. D-Glucose 1-phosphate <=> alpha-D-Glucose 6-phosphate (R00959, EC 5.4.2.2). Catalysed by phosphoglucomutase: pmm.
- L-Arogenate <=> L-Phenylalanine. L-Arogenate <=> L-Phenylalanine + H2O + CO2 (R00691, EC 4.2.1.51). Catalysed by chorismate mutase / prephenate dehydratase: pheA.
- UDP-glucuronate <=> UDP-D-xylose. UDP-glucuronate <=> UDP-D-xylose + CO2 (R01384, EC 4.1.1.35). Catalysed by UDP-glucuronate decarboxylase: galE (RB1819), RB3733.
- L-Ornithine <=> Putrescine. L-Ornithine <=> Putrescine + CO2 (R00670, EC 4.1.1.17). Catalysed by ornithine decarboxylase: odc (RB8469).
- Nitrite <=> Ammonia. Ammonia + 2 H2O + 6 Oxidized ferredoxin <=> Nitrite + 6 Reduced ferredoxin + 6 H+ (R00790, EC 1.7.7.1). Catalysed by ferredoxin-nitrite reductase: nirA (RB379).
- Nitrite <=> Ammonia. Ammonia + 2 H2O + 6 Ferricytochrome c <=> Nitrite + 6 Ferrocytochrome c + 6 H+ (R05712, EC 1.7.2.2). Catalysed by nitrite reductase (cytochrome c-552): nrfA (RB11165); cytochrome c nitrite reductase small subunit: nrfC (RB11167).
- Thiosulfate <=> Tetrathionate. 2 Thiosulfate + 2 Ferricytochrome c <=> Tetrathionate + 2 Ferrocytochrome c (R00029, EC 1.8.2.2). Catalysed by thiosulfate dehydrogenase: RB11269.
- UDP-N-acetyl-alpha-D-glucosamine <=> UDP-N-acetyl-D-mannosamine (R00420, EC 5.1.3.14). Catalysed by UDP-N-acetylglucosamine 2-epimerase (non-hydrolysing): wecB (RB9169).
- Hexadecanoic acid <=> Palmitoyl-CoA. ATP + Hexadecanoic acid + CoA <=> AMP + Palmitoyl-CoA + Diphosphate (R01280, EC 6.2.1.3). Catalysed by long-chain-fatty-acid---CoA ligase: lcfA (RB8524).
- Ubiquinone + NADH + H+ => Ubiquinol + NAD+. Ubiquinone + NADH + H+ + 4 H+ <=> Ubiquinol + NAD+ + 4 H+ (R11945, EC 7.1.1.2). Catalysed by NADH-quinone oxidoreductase subunit M: nuoM (RB10310); NAD(P)H-quinone oxidoreductase subunit 5: ndhF (RB10313).
- D-Ribose 5-phosphate <=> 5-Phospho-alpha-D-ribose 1-diphosphate. ATP + D-Ribose 5-phosphate <=> AMP + 5-Phospho-alpha-D-ribose 1-diphosphate (R01049, EC 2.7.6.1). Catalysed by ribose-phosphate pyrophosphokinase: prsA (RB6844).
- 2-Oxoadipate <=> Glutaryl-CoA. 2-Oxoadipate + CoA + NAD+ <=> Glutaryl-CoA + CO2 + NADH + H+ (R01933, EC 1.2.1.-). Catalysed by dihydrolipoyl dehydrogenase: lpd, dldH; 2-oxoglutarate dehydrogenase E2 component (dihydrolipoamide succinyltransferase): sucB.
- Malonyl-[acyl-carrier protein] + Hexadecanoyl-[acp] <=> 3-Oxostearoyl-[acp]. Hexadecanoyl-[acp] + Malonyl-[acyl-carrier protein] <=> 3-Oxostearoyl-[acp] + Acyl-carrier protein + CO2 (R07762, EC 2.3.1.179). Catalysed by 3-oxoacyl-[acyl-carrier-protein] synthase II: fabF, fabB, RB4527.
- 3-Oxostearoyl-[acp] <=> (3R)-3-Hydroxyoctadecanoyl-[acyl-carrier protein]. 3-Oxostearoyl-[acp] + NADPH + H+ <=> (3R)-3-Hydroxyoctadecanoyl-[acyl-carrier protein] + NADP+ (R07763, EC 1.1.1.100). Catalysed by 3-oxoacyl-[acyl-carrier protein] reductase: RB11488, fabG, RB3657, RB4981, RB8029.
- (3R)-3-Hydroxyoctadecanoyl-[acyl-carrier protein] <=> (2E)-Octadecenoyl-[acp]. (3R)-3-Hydroxyoctadecanoyl-[acyl-carrier protein] <=> (2E)-Octadecenoyl-[acp] + H2O (R07764, EC 2.3.1.-, 4.2.1.-). Catalysed by 3-hydroxyacyl-[acyl-carrier-protein] dehydratase: fabZ.
- (2E)-Octadecenoyl-[acp] <=> Octadecanoyl-[acyl-carrier protein]. (2E)-Octadecenoyl-[acp] + NADH + H+ <=> Octadecanoyl-[acyl-carrier protein] + NAD+ (R07765, EC 1.3.1.9). Catalysed by enoyl-[acyl-carrier protein] reductase I: fabI.
- Octanoic acid <=> [Lipoyl-carrier protein E2]-N6-octanoyl-L-lysine. ATP + Octanoic acid + Lipoyl-carrier protein E2 <=> [Lipoyl-carrier protein E2]-N6-octanoyl-L-lysine + AMP + Diphosphate (R12429, EC 6.3.1.20). Catalysed by lipoate---protein ligase: lplA (RB7072), lplA (RB7583).
- CoA <=> Acyl-carrier protein. CoA + Apo-[acyl-carrier protein] <=> Adenosine 3',5'-bisphosphate + Acyl-carrier protein (R01625, EC 2.7.8.7, 2.7.8.-). Catalysed by holo-[acyl-carrier protein] synthase: acpS (RB6435); 4'-phosphopantetheinyl transferase: hetI (RB1840).
- (S)-3-Hydroxybutanoyl-CoA <=> (R)-3-Hydroxybutanoyl-CoA (R03276, EC 5.1.2.3). Catalysed by 3-hydroxyacyl-CoA dehydrogenase / enoyl-CoA hydratase / 3-hydroxybutyryl-CoA epimerase / enoyl-CoA isomerase: faoA.
- Propanoyl-CoA <=> Propanoyl phosphate. Propanoyl-CoA + Orthophosphate <=> Propanoyl phosphate + CoA (R00921, EC 2.3.1.8). Catalysed by phosphate acetyltransferase: pta; putative phosphotransacetylase: RB2588.
- 2,5-Dichloro-4-oxohex-2-enedioate <=> 2,5-Dichloro-carboxymethylenebut-2-en-4-olide. 2,5-Dichloro-carboxymethylenebut-2-en-4-olide + H2O <=> 2,5-Dichloro-4-oxohex-2-enedioate (R06835, EC 3.1.1.45). Catalysed by carboxymethylenebutenolidase: RB11146, RB4286, RB745, RB8248.
